Cell wall in an organism or community that the file does not name
Subsystem of B_longum_subsp_infantis (behzadk/ParaGEM), a genome-scale metabolic model of an organism or community that the file does not name. It holds 8 reactions.
The model file names no subsystems; reactions are grouped by the subsystem or pathway that their identifiers have in BiGG, VMH, KEGG or MetaCyc, so a group may be only a fragment of its pathway.

1. Lipoteichoic acid synthesis  n24   linked  glucose substituted
   2400 UDPglucose + 2400 CDPglycerol + Diglucosyl 1 2 diacylglycerol → 2400 CMP + 4800 H+ + 2400 UDP + Lipoteichoic acid n24 linked glucose substituted  (cytosol)

2. Lipoteichoic acid synthesis  n24   linked  N acetylglucosamine substituted
   2400 UDP-N-acetyl-D-glucosamine + 2400 CDPglycerol + Diglucosyl 1 2 diacylglycerol → 2400 CMP + 4800 H+ + 2400 UDP + Lipoteichoic acid n24 linked N acetyl D glucosamine  (cytosol)

3. Lipoteichoic acid synthesis  n24   unliked  D alanine substituted
   2400 D-Alanine + 2400 ATP + 2400 H2O + 2400 CDPglycerol + Diglucosyl 1 2 diacylglycerol → 2400 AMP + 2400 CMP + 4800 H+ + 2400 Diphosphate + Lipoteichoic acid n24 linked D alanine substituted  (cytosol)

4. Lipoteichoic acid synthesis  n24   linked  unsubstituted
   2400 CDPglycerol + Diglucosyl 1 2 diacylglycerol → 2400 CMP + 2400 H+ + Lipoteichoic acid n24 linked unsubstituted  (cytosol)

5. Peptidoglycan subunit synthesis
   Undecaprenyl-diphospho-N-acetylmuramoyl-(N-acetylglucosamine)-L-ala-D-glu-meso-2,6-diaminopimeloyl-D-ala-D-ala → H+ + Undecaprenyl diphosphate + Peptidoglycan subunit of Bacillus subtilis  (cytosol)

6. Glycerol teichoic acid  n45   unlinked  unsubstituted
   UDP-N-acetyl-D-glucosamine + UDP-N-acetyl-D-mannosamine + 45 CDPglycerol → 45 CMP + 46 H+ + UDP + UMP + Glycerol teichoic acid n45 unlinked unsubstituted  (cytosol)

7. Glycerol teichoic acid  n45   unlinked  D ala substituted
   45 D-Alanine + 45 ATP + 45 H2O + UDP-N-acetyl-D-glucosamine + UDP-N-acetyl-D-mannosamine + 45 CDPglycerol → 45 AMP + 45 CMP + 91 H+ + 45 Diphosphate + UDP + UMP + Glycerol teichoic acid n45 unlinked D ala substituted  (cytosol)

8. Glycerol teichoic acid  n45   unlinked  glucose substituted
   H2O + UDP-N-acetyl-D-glucosamine + UDP-N-acetyl-D-mannosamine + 45 UDPglucose + 45 CDPglycerol → 45 CMP + 91 H+ + 46 UDP + UMP + Glycerol teichoic acid n45 unlinked glucose substituted  (cytosol)